Pathway: Riboflavin metabolism - Klebsiella ornithinolytica B6
KEGG pathway ror00740
Organism: Klebsiella ornithinolytica B6 (Prokaryotes > Bacteria > Enterobacteria > Klebsiella)
Projected from a reference pathway through KEGG orthologs, so not all of it need apply to this organism.
Class: Metabolism > Metabolism of cofactors and vitamins

## Riboflavin biosynthesis, plants and bacteria, GTP => riboflavin/FMN/FAD (module M00125, complete in this genome)
1. GTP => 2,5-Diamino-6-(5-phospho-D-ribosylamino)pyrimidin-4(3H)-one. GTP + 4 H2O <=> Formate + 2,5-Diamino-6-(5-phospho-D-ribosylamino)pyrimidin-4(3H)-one + 2 Orthophosphate (R00425, EC 3.5.4.25). Catalysed by GTP cyclohydrolase II: ribA (RORB6_08280).
2. 2,5-Diamino-6-(5-phospho-D-ribosylamino)pyrimidin-4(3H)-one => 5-Amino-6-(5'-phosphoribosylamino)uracil. 2,5-Diamino-6-(5-phospho-D-ribosylamino)pyrimidin-4(3H)-one + H2O <=> 5-Amino-6-(5'-phosphoribosylamino)uracil + Ammonia (R03459, EC 3.5.4.26). Catalysed by diaminohydroxyphosphoribosylaminopyrimidine deaminase / 5-amino-6-(5-phosphoribosylamino)uracil reductase: ribD (RORB6_13390).
3. 5-Amino-6-(5'-phosphoribosylamino)uracil => 5-Amino-6-(5'-phospho-D-ribitylamino)uracil. 5-Amino-6-(5'-phospho-D-ribitylamino)uracil + NADP+ <=> 5-Amino-6-(5'-phosphoribosylamino)uracil + NADPH + H+ (R03458, EC 1.1.1.193). Catalysed by diaminohydroxyphosphoribosylaminopyrimidine deaminase / 5-amino-6-(5-phosphoribosylamino)uracil reductase: ribD.
4. 5-Amino-6-(5'-phospho-D-ribitylamino)uracil => 5-Amino-6-(1-D-ribitylamino)uracil. 5-Amino-6-(5'-phospho-D-ribitylamino)uracil + H2O <=> 5-Amino-6-(1-D-ribitylamino)uracil + Orthophosphate (R07280, EC 3.1.3.104). Catalysed by FMN hydrolase / 5-amino-6-(5-phospho-D-ribitylamino)uracil phosphatase: RORB6_10805; FMN hydrolase / 5-amino-6-(5-phospho-D-ribitylamino)uracil phosphatase: RORB6_17830.
5. New starting compound: D-Ribulose 5-phosphate => L-3,4-Dihydroxybutan-2-one 4-phosphate. D-Ribulose 5-phosphate <=> L-3,4-Dihydroxybutan-2-one 4-phosphate + Formate (R07281, EC 4.1.99.12). Catalysed by 3,4-dihydroxy 2-butanone 4-phosphate synthase: ribB (RORB6_22045).
6. 5-Amino-6-(1-D-ribitylamino)uracil + L-3,4-Dihydroxybutan-2-one 4-phosphate => 6,7-Dimethyl-8-(D-ribityl)lumazine. 5-Amino-6-(1-D-ribitylamino)uracil + L-3,4-Dihydroxybutan-2-one 4-phosphate <=> 6,7-Dimethyl-8-(D-ribityl)lumazine + 2 H2O + Orthophosphate (R04457, EC 2.5.1.78). Catalysed by 6,7-dimethyl-8-ribityllumazine synthase: RORB6_03420, RORB6_13385.
7. 6,7-Dimethyl-8-(D-ribityl)lumazine => Riboflavin. 2 6,7-Dimethyl-8-(D-ribityl)lumazine <=> Riboflavin + 5-Amino-6-(1-D-ribitylamino)uracil (R00066, EC 2.5.1.9). Catalysed by riboflavin synthase: RORB6_04930.
8. Riboflavin => FMN. ATP + Riboflavin <=> ADP + FMN (R00549, EC 2.7.1.26). Catalysed by riboflavin kinase / FMN adenylyltransferase: RORB6_15130.
9. FMN => FAD. ATP + FMN <=> Diphosphate + FAD (R00161, EC 2.7.7.2). Catalysed by riboflavin kinase / FMN adenylyltransferase: RORB6_15130.

## Further reactions
* FMN => Riboflavin. FMN + H2O <=> Riboflavin + Orthophosphate (R00548, EC 3.1.3.102, 3.1.3.2). Catalysed by 4-phytase / acid phosphatase: RORB6_11940; acid phosphatase (class B): aphA (RORB6_17255); acid phosphatase (class A): RORB6_08645; FMN hydrolase / 5-amino-6-(5-phospho-D-ribitylamino)uracil phosphatase: RORB6_10805; FMN hydrolase / 5-amino-6-(5-phospho-D-ribitylamino)uracil phosphatase: RORB6_17830.
* Riboflavin => Reduced riboflavin. Reduced riboflavin + NADP+ <=> Riboflavin + NADPH + H+ (R05707, EC 1.5.1.41). Catalysed by NAD(P)H-flavin reductase: fre (RORB6_17690).
* FMN => Reduced FMN. Reduced FMN + NAD+ <=> FMN + NADH + H+ (R05705, EC 1.5.1.36, 1.5.1.41). Catalysed by flavin reductase (NADH): hpaC (RORB6_15570); NAD(P)H-flavin reductase: fre.
* Dimethylallyl phosphate + Reduced FMN => Prenylated FMNH2. Dimethylallyl phosphate + Reduced FMN <=> Prenylated FMNH2 + Orthophosphate (R11225, EC 2.5.1.129). Catalysed by flavin prenyltransferase: RORB6_01000.
* FMN => Reduced FMN. Reduced FMN + NADP+ <=> FMN + NADPH + H+ (R05706, EC 1.5.1.38). Catalysed by FMN reductase: RORB6_09965.
* Riboflavin => Reduced riboflavin. Reduced riboflavin + NAD+ <=> Riboflavin + NADH + H+ (R09750, EC 1.5.1.36, 1.5.1.41). Catalysed by flavin reductase (NADH): hpaC; NAD(P)H-flavin reductase: fre.
* FAD => FADH2. FADH2 + NAD+ <=> FAD + NADH + H+ (R09748, EC 1.5.1.36). Catalysed by flavin reductase (NADH): hpaC.
* Dimethylallyl diphosphate => Dimethylallyl phosphate. Dimethylallyl diphosphate + H2O <=> Dimethylallyl phosphate + Orthophosphate (R12896, EC 3.6.1.-). Catalysed by ADP-ribose diphosphatase: RORB6_19170, nudF (RORB6_22075); phosphatase NudJ: RORB6_08935.
* Prenol => Dimethylallyl phosphate. Prenol + ATP <=> Dimethylallyl phosphate + ADP (R12897, EC 2.7.1.-). Catalysed by hydroxyethylthiazole kinase: RORB6_01785.

## Modules complete in this genome
* Riboflavin biosynthesis, plants and bacteria, GTP => riboflavin/FMN/FAD (M00125)
